metannogen (qiqiguana/candor): Citrate cycle (TCA cycle)
Organism: an organism or community that the file does not name
21 reactions.
The model file names no subsystems; reactions are grouped by the subsystem or pathway that their identifiers have in BiGG, VMH, KEGG or MetaCyc, so a group may be only a fragment of its pathway.

1. S malate hydro lyase fumarate forming (R01082_HR00646_cyto)
   S Malate <-> Fumarate + H2O  (cytosol)

2. S malate hydro lyase fumarate forming (R01082_HR00646_mito)
   S Malate <-> Fumarate + H2O  (mitochondrium)

3. acetyl CoA:oxaloacetate C acetyltransferase thioester hydrolysing (R00351_HR00266_mito)
   Citrate + CoA <-> Acetyl_CoA + H2O + Oxaloacetate  (mitochondrium)

4. Pyruvate:carbon dioxide ligase ADP forming (R00344_HR00262_mito)
   ATP + Pyruvate + HCO3 <-> ADP + Orthophosphate + Oxaloacetate  (mitochondrium)

5. S malate:NAD+ oxidoreductase (R00342_HR00260_mito)
   NAD+ + S Malate <-> Oxaloacetate + NADH + H+  (mitochondrium)

6. citrate hydro lyase cis aconitate forming (R01325_HR00790_mito)
   Citrate <-> cis_Aconitate + H2O  (mitochondrium)

7. isocitrate hydro lyase cis aconitate forming (R01900_HR01070_mito)
   Isocitrate <-> cis_Aconitate + H2O  (mitochondrium)

8. acetyl CoA:oxaloacetate C acetyltransferase [ pro S carboxymethyl forming, ADP phosphorylating] (R00352_HR00267_cyto)
   ATP + Citrate + CoA -> ADP + Orthophosphate + Acetyl_CoA + Oxaloacetate  (cytosol)

9. S malate:NAD+ oxidoreductase (R00342_HR00260_cyto)
   NAD+ + S Malate <-> Oxaloacetate + NADH + H+  (cytosol)

10. Succinate:CoA ligase ADP forming (R00405_HR00290_mito)
   ATP + Succinate + CoA <-> ADP + Orthophosphate + Succinyl_CoA  (mitochondrium)

11. Succinate:CoA ligase GDP forming (R00432_HR00305_mito)
   GTP + Succinate + CoA <-> GDP + Orthophosphate + Succinyl_CoA  (mitochondrium)

12. succinyl CoA:enzyme N6 dihydrolipoyl lysine S succinyltransferase (R02570_HR01384_mito)
   Dihydrolipoamide + Succinyl_CoA <-> CoA + S_Succinyldihydrolipoamide  (mitochondrium)

13. 3_Carboxy_1_hydroxypropyl_ThPP + Enzyme_N6__lipoyl_lysine <=> [Dihydrolipoyllysine_residue_succinyltransferase]_S_succinyldihydrolipoyllysine + Thiamin_diphosphate (R03316_HR01687_mito)
   3 Carboxy 1 hydroxypropyl ThPP + Lipoamide <-> S_Succinyldihydrolipoamide + Thiamin_diphosphate  (mitochondrium)

14. 2_Oxoglutarate + Thiamin_diphosphate <=> 3_Carboxy_1_hydroxypropyl_ThPP + CO2 (R00621_HR00396_mito)
   2_Oxoglutarate + Thiamin_diphosphate <-> 3 Carboxy 1 hydroxypropyl ThPP + CO2  (mitochondrium)

15. Isocitrate:NADP+_oxidoreductase (R01899_HR01068_cyto)
   Isocitrate + NADP+ <-> Oxalosuccinate + NADPH + H+  (cytosol)

16. oxalosuccinate carboxy lyase 2 oxoglutarate forming (R00268_HR00229_cyto)
   Oxalosuccinate <-> 2_Oxoglutarate + CO2  (cytosol)

17. Isocitrate:NADP+_oxidoreductase (R01899_HR01068_mito)
   Isocitrate + NADP+ <-> Oxalosuccinate + NADPH + H+  (mitochondrium)

18. oxalosuccinate carboxy lyase 2 oxoglutarate forming (R00268_HR00229_mito)
   Oxalosuccinate <-> 2_Oxoglutarate + CO2  (mitochondrium)

19. Isocitrate:NADP+_oxidoreductase (R01899_HR01068_peroxy)
   Isocitrate + NADP+ <-> Oxalosuccinate + NADPH + H+  (peroxysome)

20. oxalosuccinate carboxy lyase 2 oxoglutarate forming (R00268_HR00229_peroxy)
   Oxalosuccinate <-> 2_Oxoglutarate + CO2  (peroxysome)

21. Succinate:ubiquinone_oxidoreductase (R02164_HR01199_mito)
   Ubiquinone + Succinate -> Ubiquinol + Fumarate  (mitochondrium)